Generated from BioCyc Pathway/Genome Database (bernardnguyen/RetSynth): PWY-5475, PWY-5478
Organism: an organism or community that the file does not name
13 reactions.

- 2 1-O-galloyl-beta-D-glucose -> 1-O,6-O-digalloyl-beta-D-glucose + alpha-D-glucopyranose in the CCO-CYTOSOL. 2.3.1.90-RXN-1-O-GALLOYL-BETA-D-GLUCOSE//1-O6-O-DIGALLOYL-BETA-D-GLUCOSE/ALPHA-GLUCOSE.74., no gene assigned.
- 2 1-O,6-O-digalloyl-beta-D-glucose -> 1,2,6-trikis-O-galloyl-beta-D-glucose + 6-O-galloylglucose in the CCO-CYTOSOL. RXN-8718 (EC 2.3.1.-), no gene assigned.
- 1,2,6-trikis-O-galloyl-beta-D-glucose + 1-O-galloyl-beta-D-glucose -> 1,2,3,6-tetrakis-O-galloyl-beta-D-glucose + alpha-D-glucopyranose in the CCO-CYTOSOL. RXN-8717-CPD-8947/1-O-GALLOYL-BETA-D-GLUCOSE//1236-TETRAKIS-O-GALLOYL-BETA-D-GLUCOS/ALPHA-GLUCOSE.89. (EC 2.3.1.-), no gene assigned.
- 1,2,3,6-tetrakis-O-galloyl-beta-D-glucose + 1-O-galloyl-beta-D-glucose -> 1,2,3,4,6-pentagalloylglucose + alpha-D-glucopyranose in the CCO-CYTOSOL. 2.3.1.143-RXN-1236-TETRAKIS-O-GALLOYL-BETA-D-GLUCOS/1-O-GALLOYL-BETA-D-GLUCOSE//12346-PENTAKIS-O-GALLOYL-BETA-D-GLUC/ALPHA-GLUCOSE.117., no gene assigned.
- 1,2,3,6-tetrakis-O-galloyl-beta-D-glucose + 1-O-galloyl-beta-D-glucose -> 1,2,3,4,6-pentagalloylglucose + beta-D-glucopyranose in the CCO-CYTOSOL. 2.3.1.143-RXN-1236-TETRAKIS-O-GALLOYL-BETA-D-GLUCOS/1-O-GALLOYL-BETA-D-GLUCOSE//12346-PENTAKIS-O-GALLOYL-BETA-D-GLUC/GLC.107., no gene assigned.
- 1,2,3,6-tetrakis-O-galloyl-beta-D-glucose + 1-O-galloyl-beta-D-glucose -> 1,2,3,4,6-pentagalloylglucose + D-glucopyranose in the CCO-CYTOSOL. 2.3.1.143-RXN, no gene assigned.
- 1,2,6-trikis-O-galloyl-beta-D-glucose + 1-O-galloyl-beta-D-glucose -> 1,2,3,6-tetrakis-O-galloyl-beta-D-glucose + beta-D-glucopyranose in the CCO-CYTOSOL. RXN-8717-CPD-8947/1-O-GALLOYL-BETA-D-GLUCOSE//1236-TETRAKIS-O-GALLOYL-BETA-D-GLUCOS/GLC.79. (EC 2.3.1.-), no gene assigned.
- 1,2,6-trikis-O-galloyl-beta-D-glucose + 1-O-galloyl-beta-D-glucose -> 1,2,3,6-tetrakis-O-galloyl-beta-D-glucose + D-glucopyranose in the CCO-CYTOSOL. RXN-8717 (EC 2.3.1.-), no gene assigned.
- 1-O,6-O-digalloyl-beta-D-glucose + 1-O-galloyl-beta-D-glucose -> 1,2,6-trikis-O-galloyl-beta-D-glucose + alpha-D-glucopyranose in the CCO-CYTOSOL. RXN-8716-1-O6-O-DIGALLOYL-BETA-D-GLUCOSE/1-O-GALLOYL-BETA-D-GLUCOSE//CPD-8947/ALPHA-GLUCOSE.83. (EC 2.3.1.-), no gene assigned.
- 1-O,6-O-digalloyl-beta-D-glucose + 1-O-galloyl-beta-D-glucose -> 1,2,6-trikis-O-galloyl-beta-D-glucose + beta-D-glucopyranose in the CCO-CYTOSOL. RXN-8716-1-O6-O-DIGALLOYL-BETA-D-GLUCOSE/1-O-GALLOYL-BETA-D-GLUCOSE//CPD-8947/GLC.73. (EC 2.3.1.-), no gene assigned.
- 1-O,6-O-digalloyl-beta-D-glucose + 1-O-galloyl-beta-D-glucose -> 1,2,6-trikis-O-galloyl-beta-D-glucose + D-glucopyranose in the CCO-CYTOSOL. RXN-8716 (EC 2.3.1.-), no gene assigned.
- 2 1-O-galloyl-beta-D-glucose -> 1-O,6-O-digalloyl-beta-D-glucose + beta-D-glucopyranose in the CCO-CYTOSOL. 2.3.1.90-RXN-1-O-GALLOYL-BETA-D-GLUCOSE//1-O6-O-DIGALLOYL-BETA-D-GLUCOSE/GLC.64., no gene assigned.
- 2 1-O-galloyl-beta-D-glucose -> 1-O,6-O-digalloyl-beta-D-glucose + D-glucopyranose in the CCO-CYTOSOL. 2.3.1.90-RXN, no gene assigned.